One subsystem of SRR9219963.asm1 (Gibbons-Lab/2021_microbiome_course_data), a genome-scale metabolic model of an organism or community that the file does not name: 110 reactions and 97 genes.
The model file names no subsystems; reactions are grouped by the subsystem or pathway that their identifiers have in BiGG, VMH, KEGG or MetaCyc, so a group may be only a fragment of its pathway.

- (S)-Propane-1,2-diol [extracellular space] <=> (S)-Propane-1,2-diol [cytosol]. S-Propane-1,2-diol facilitated transport, encoded by k141_130_43 or k141_194_82.
- 2-Dehydro-D-gluconate + H+ + Nicotinamide adenine dinucleotide - reduced => D-Gluconate + Nicotinamide adenine dinucleotide in the cytosol. 2-dehydro-D-gluconate reductase (NADH), encoded by k141_26_8.
- D-Gluconate + Nicotinamide adenine dinucleotide <=> 5-Dehydro-D-gluconate + H+ + Nicotinamide adenine dinucleotide - reduced in the cytosol. 5-keto-D-gluconate 5-reductase, encoded by k141_58_18.
- 5-Dehydro-D-gluconate + H+ + Nicotinamide adenine dinucleotide phosphate - reduced => D-Gluconate + Nicotinamide adenine dinucleotide phosphate in the cytosol. 5-dehydro-D-gluconate reductase (EC 1.1.1.69), encoded by k141_38_28 or k141_58_18.
- ATP + D-Gluconate => 6-Phospho-D-gluconate + ADP + H+ in the cytosol. Gluconokinase (EC 2.7.1.12), encoded by k141_181_6.
- 5-Dehydro-D-gluconate + H+ + Nicotinamide adenine dinucleotide - reduced <=> L-Idonate + Nicotinamide adenine dinucleotide in the cytosol. L-idonate 5-dehydrogenase (EC 1.1.1.264, 1.1.1.366), no gene assigned.
- 2-Dehydro-D-gluconate + H+ + Nicotinamide adenine dinucleotide phosphate - reduced => D-Gluconate + Nicotinamide adenine dinucleotide phosphate in the cytosol. 2-dehydro-D-gluconate reductase (NADPH) (EC 1.1.1.215), encoded by k141_26_8.
- 1,4-alpha-D-glucan => Maltohexaose in the periplasm. Alpha-amylase (periplasm), encoded by k141_206_8.
- Arbutin 6-phosphate + H2O => D-Glucose 6-phosphate + Hydroquinone in the cytosol. Arbutin 6-phosphate glucohydrolase (EC 3.2.1.86), encoded by k141_14_15 or k141_39_56 or k141_39_57 or (k141_39_56 and k141_39_57).
- D-Glucose 1-phosphate <=> D-Glucose 6-phosphate in the cytosol. Phosphoglucomutase (EC 5.4.2.2, 5.4.2.5, 5.4.2.8), encoded by k141_123_27 or k141_130_22 or k141_39_60 or k141_40_30 or k141_6_4.
- N-acetylmuramate 6-phosphate + H2O => N-Acetyl-D-glucosamine 6-phosphate + D-Lactate in the cytosol. N-acetylmuramate 6-phosphate hydrolase (EC 4.2.1.126), encoded by k141_126_7.
- N-Acetyl-D-glucosamine 6-phosphate + H2O => Acetate + D-Glucosamine 6-phosphate in the cytosol. N-acetylglucosamine-6-phosphate deacetylase (EC 3.5.1.25), encoded by k141_10_94.
- D-Glucosamine 6-phosphate + H2O => D-Fructose 6-phosphate + Ammonium in the cytosol. Glucosamine-6-phosphate deaminase (EC 3.5.99.6), encoded by k141_194_66.
- D-Fructose 6-phosphate + H2O => D-Fructose + Phosphate in the cytosol. D-fructose 6-phosphate phosphatase, encoded by k141_152_1 or k141_168_47 or k141_194_78.
- ATP + D-Fructose => ADP + D-Fructose 6-phosphate + H+ in the cytosol. Hexokinase (D-fructose:ATP) (EC 2.7.1.1, 2.7.1.4), encoded by k141_104_31 or k141_204_16 or k141_39_6.
- D-Mannose 6-phosphate <=> D-Fructose 6-phosphate in the cytosol. Mannose-6-phosphate isomerase (EC 5.3.1.8), encoded by k141_104_30.
- Nicotinamide adenine dinucleotide + D-Sorbitol 6-phosphate <=> D-Fructose 6-phosphate + H+ + Nicotinamide adenine dinucleotide - reduced in the cytosol. Sorbitol-6-phosphate dehydrogenase (EC 1.1.1.140), encoded by k141_38_28.
- N-Acetyl-D-mannosamine 6-phosphate <=> N-Acetyl-D-glucosamine 6-phosphate in the cytosol. N-acetylmannosamine 6-phosphate epimerase (EC 5.1.3.9), encoded by k141_123_2 or k141_14_6.
- Adenosine + H2O => Adenine + D-Ribose in the cytosol. Adenosine hydrolase (EC 3.2.2.1, 3.2.2.7, 3.2.2.8), encoded by k141_80_4.
- ATP + D-Ribose => ADP + H+ + Alpha-D-Ribose 5-phosphate in the cytosol. Ribokinase (EC 2.7.1.15), encoded by k141_104_31.
- Alpha-D-Ribose 1-phosphate <=> Alpha-D-Ribose 5-phosphate in the cytosol. Phosphopentomutase (EC 5.4.2.2, 5.4.2.7), encoded by k141_217_13 or k141_39_60 or k141_40_30 or k141_6_4.
- H2O + Alpha-D-Ribose 5-phosphate => Phosphate + D-Ribose in the cytosol. Ribose 5-phosphate phosphatase, encoded by k141_152_1 or k141_194_78.
- Butanol + Nicotinamide adenine dinucleotide <=> Butanal + H+ + Nicotinamide adenine dinucleotide - reduced in the cytosol. Alcohol dehydrogenase (butanol) (EC 1.1.1.-), encoded by k141_58_11.
- Butanal + H2O + Nicotinamide adenine dinucleotide => Butyrate (n-C4:0) + 2 H+ + Nicotinamide adenine dinucleotide - reduced in the cytosol. Aldehyde dehydrogenase (butanal, NAD), encoded by k141_117_20.
- H2O + Nicotinamide adenine dinucleotide + Phenylacetaldehyde <=> 2 H+ + Nicotinamide adenine dinucleotide - reduced + Phenylacetic acid in the cytosol. Aldehyde dehydrogenase (phenylacetaldehyde, NAD) (EC 1.2.1.39, 1.2.1.5), encoded by k141_117_20.
- D-Altronate => 2-Dehydro-3-deoxy-D-gluconate + H2O in the cytosol. Altronate hydrolase (EC 4.2.1.7), encoded by k141_204_6.
- 2-Dehydro-3-deoxy-D-gluconate + ATP => 2-Dehydro-3-deoxy-D-gluconate 6-phosphate + ADP + H+ in the cytosol. 2-dehydro-3-deoxygluconokinase (EC 2.7.1.178, 2.7.1.45), encoded by k141_14_23 or k141_38_26.
- N-Acetyl-D-mannosamine + ATP => N-Acetyl-D-mannosamine 6-phosphate + ADP + H+ in the cytosol. N-acetyl-D-mannosamine kinase (EC 2.7.1.60), encoded by k141_118_2 or k141_39_6.
- L-Arginine + H2O => L-Citrulline + Ammonium in the cytosol. Arginine deiminase (EC 3.5.3.6), encoded by k141_84_37.
- L-ascorbate-6-phosphate + H2O => 3-keto-L-gulonate-6-phosphate + H+ in the cytosol. L-ascorbate 6-phosphate lactonase (EC 3.1.1.-), encoded by k141_152_35.
- 3-keto-L-gulonate-6-phosphate + H+ => CO2 + L-Xylulose 5-phosphate in the cytosol. 3-keto-L-gulonate 6-phosphate decarboxylase (EC 4.1.1.85), encoded by k141_152_30.
- L-Xylulose 5-phosphate => L-Ribulose 5-phosphate in the cytosol. L-xylulose 5-phosphate 3-epimerase (EC 5.-.-.-, 5.1.3.22), encoded by k141_152_29.
- L-Ribulose 5-phosphate <=> D-Xylulose 5-phosphate in the cytosol. L-ribulose-phosphate 4-epimerase (EC 5.1.3.4), encoded by k141_152_28 or k141_55_38.
- 6-Phospho-beta-D-glucosyl-(1,4)-D-glucose + H2O => D-Glucose 6-phosphate + D-Glucose in the cytosol. 6-phospho-beta-glucosidase, encoded by k141_197_26 or k141_39_56 or k141_39_57.
- Cytidine + H2O => Cytosine + D-Ribose in the cytosol. Cytidine hydrolase (EC 3.2.2.3, 3.2.2.8), encoded by k141_80_4.
- Diacetylchitobiose-6-phosphate + H2O => N-Acetyl-D-glucosamine 6-phosphate + N-Acetyl-D-glucosamine in the cytosol. Diacetylchitobiose-6-phosphate hydrolase, encoded by k141_39_56.
- 2,5-diketo-D-gluconate + H+ + Nicotinamide adenine dinucleotide phosphate - reduced => 2-Dehydro-L-gulonate + Nicotinamide adenine dinucleotide phosphate in the cytosol. 2,5-diketo-D-gluconate reductase, encoded by k141_105_117 or k141_197_13 or k141_199_30 or k141_44_25.
- 2-Dehydro-L-gulonate + H+ + Nicotinamide adenine dinucleotide - reduced => L-Idonate + Nicotinamide adenine dinucleotide in the cytosol. 2-dehydro-L-gulonate reductase (NADH), encoded by k141_26_8.
- 2-Dehydro-L-gulonate + H+ + Nicotinamide adenine dinucleotide phosphate - reduced => L-Idonate + Nicotinamide adenine dinucleotide phosphate in the cytosol. 2-dehydro-L-gulonate reductase (NADPH), encoded by k141_26_8.
- 2,5-diketo-D-gluconate + H+ + Nicotinamide adenine dinucleotide - reduced => 5-Dehydro-D-gluconate + Nicotinamide adenine dinucleotide in the cytosol. 2,5-diketo-D-gluconate reductase (NADH), encoded by k141_26_8.
- 2,5-diketo-D-gluconate + H+ + Nicotinamide adenine dinucleotide phosphate - reduced => 5-Dehydro-D-gluconate + Nicotinamide adenine dinucleotide phosphate in the cytosol. 2,5-diketo-D-gluconate reductase (NADPH) (EC 1.1.1.215), encoded by k141_26_8.
- ATP + Deoxyribose => 2-Deoxy-D-ribose 5-phosphate + ADP + H+ in the cytosol. Deoxyribokinase (EC 2.7.1.15), encoded by k141_104_31.
- 2-Deoxy-D-ribose 5-phosphate => Acetaldehyde + Glyceraldehyde 3-phosphate in the cytosol. Deoxyribose-phosphate aldolase (EC 4.1.2.4), encoded by k141_217_7.
- Acetaldehyde + H2O + Nicotinamide adenine dinucleotide => Acetate + 2 H+ + Nicotinamide adenine dinucleotide - reduced in the cytosol. Aldehyde dehydrogenase (acetaldehyde, NAD) (EC 1.2.1.3, 1.2.1.5), encoded by k141_117_20.
- Acetaldehyde + H2O + Nicotinamide adenine dinucleotide phosphate => Acetate + 2 H+ + Nicotinamide adenine dinucleotide phosphate - reduced in the cytosol. Aldehyde dehydrogenase (acetaldehyde, NADP) (EC 1.2.1.-, 1.2.1.4, 1.2.1.5), encoded by k141_117_20 or k141_42_4.
- 2-Dehydro-3-deoxy-D-galactonate 6-phosphate <=> Glyceraldehyde 3-phosphate + Pyruvate in the cytosol. 2-dehydro-3-deoxy-6-phosphogalactonate aldolase (EC 4.1.2.21, 4.1.2.55), encoded by k141_38_27.
- Glyceraldehyde 3-phosphate + H2O => D-Glyceraldehyde + Phosphate in the cytosol. Glyceraldehyde-3-phosphate phosphatase, encoded by k141_14_40.
- D-Glyceraldehyde + H+ + Nicotinamide adenine dinucleotide - reduced <=> Glycerol + Nicotinamide adenine dinucleotide in the cytosol. Alcohol dehydrogenase (glycerol) (EC 1.1.1.21, 1.1.1.72), encoded by k141_58_11 or k141_73_62 or k141_99_24.
- Glycerol + Nicotinamide adenine dinucleotide => Dihydroxyacetone + H+ + Nicotinamide adenine dinucleotide - reduced in the cytosol. Glycerol dehydrogenase (EC 1.1.1.6), encoded by k141_101_13.
- Dihydroxyacetone + Phosphoenolpyruvate => Dihydroxyacetone phosphate + Pyruvate in the cytosol. Dihydroxyacetone phosphotransferase (EC 2.7.1.121), encoded by (k141_130_13 and k141_130_14) or (k141_128_53 and k141_128_54 and k141_130_13 and k141_130_14) or (k141_128_53 and k141_128_54 and k141_130_12 and k141_130_13 and k141_130_14).
- Glycerol 3-phosphate + Nicotinamide adenine dinucleotide phosphate <=> Dihydroxyacetone phosphate + H+ + Nicotinamide adenine dinucleotide phosphate - reduced in the cytosol. Glycerol-3-phosphate dehydrogenase (NADP) (EC 1.1.1.94), encoded by k141_168_16 or k141_39_34.
- L-Rhamnulose 1-phosphate <=> Dihydroxyacetone phosphate + L-Lactaldehyde in the cytosol. Rhamnulose-1-phosphate aldolase (EC 4.1.2.19), no gene assigned.
- D-Tagatose 1,6-biphosphate <=> Dihydroxyacetone phosphate + Glyceraldehyde 3-phosphate in the cytosol. Tagatose-bisphosphate aldolase (EC 4.1.2.40), encoded by k141_101_4 or k141_32_6.
- H2O + L-Lactaldehyde + Nicotinamide adenine dinucleotide => 2 H+ + L-Lactate + Nicotinamide adenine dinucleotide - reduced in the cytosol. Lactaldehyde dehydrogenase (EC 1.2.1.22), encoded by k141_117_20.
- ATP + Glycerol => ADP + Glycerol 3-phosphate + H+ in the cytosol. Glycerol kinase (EC 2.7.1.30), encoded by k141_130_41.
- Glycerol 3-phosphate + H2O => Glycerol + Phosphate in the cytosol. Glycerol-3-phosphatase (EC 3.1.3.2, 3.1.3.21), encoded by k141_168_47 or k141_194_78.
- 2-Deoxy-D-ribose 1-phosphate <=> 2-Deoxy-D-ribose 5-phosphate in the cytosol. Phosphopentomutase 2 (deoxyribose) (EC 5.4.2.7), encoded by k141_217_13.
- D-Fructose 1-phosphate + H2O => D-Fructose + Phosphate in the cytosol. D-fructose 1-phosphate phosphatase, encoded by k141_152_1.
- H2O + Sucrose 6-phosphate => D-Fructose + D-Glucose 6-phosphate in the cytosol. Beta-fructofuranosidase (EC 3.2.1.26), encoded by k141_216_2.
- ATP + D-Fructose 1-phosphate => ADP + D-Fructose 1,6-bisphosphate + H+ in the cytosol. Fructose-1-phosphate kinase (EC 2.7.1.56), encoded by k141_101_5 or k141_5_14.
- Glycerol 2-phosphate + H2O => Glycerol + Phosphate in the cytosol. Glycerol-2-phosphate phosphatase (EC 3.1.3.19), encoded by k141_10_50.
- D-Galactarate => 5-Dehydro-4-deoxy-D-glucarate + H2O in the cytosol. Galactarate dehydratase (EC 4.2.1.42), encoded by k141_204_6.
- 5-Dehydro-4-deoxy-D-glucarate => 2-Hydroxy-3-oxopropanoate + Pyruvate in the cytosol. 5-dehydro-4-deoxyglucarate aldolase (EC 4.1.2.20), no gene assigned.
- 2-Hydroxy-3-oxopropanoate + H+ + Nicotinamide adenine dinucleotide - reduced <=> (R)-Glycerate + Nicotinamide adenine dinucleotide in the cytosol. Tartronate semialdehyde reductase (EC 1.1.1.60), encoded by k141_128_50.
- D-Galactonate => 2-Dehydro-3-deoxy-D-galactonate + H2O in the cytosol. Galactonate dehydratase (EC 4.2.1.140, 4.2.1.6), no gene assigned.
- 2-Dehydro-3-deoxy-D-galactonate + ATP => 2-Dehydro-3-deoxy-D-galactonate 6-phosphate + ADP + H+ in the cytosol. 2-dehydro-3-deoxygalactonokinase (EC 2.7.1.178, 2.7.1.58), no gene assigned.
- H2O + Melibiose => D-Galactose + D-Glucose in the cytosol. A-galactosidase (melibiose) (EC 3.2.1.22), encoded by k141_5_29.
- ATP + D-Galactose <=> ADP + Alpha-D-Galactose 1-phosphate + H+ in the cytosol. Galactokinase (EC 2.7.1.6), encoded by k141_205_6 or k141_58_22.
- Galactitol 1-phosphate + Nicotinamide adenine dinucleotide <=> H+ + Nicotinamide adenine dinucleotide - reduced + D-Tagatose 6-phosphate in the cytosol. Galactitol-1-phosphate dehydrogenase (EC 1.1.1.251), encoded by k141_34_11.
- ATP + D-Tagatose 6-phosphate => ADP + H+ + D-Tagatose 1,6-biphosphate in the cytosol. Phosphofructokinase (EC 2.7.1.11, 2.7.1.144, 2.7.1.56), encoded by k141_101_5 or k141_180_16 or k141_5_14.
- D-Glucuronate <=> D-Fructuronate in the cytosol. Glucuronate isomerase (D-glucuronate) (EC 5.3.1.12), encoded by k141_204_7.
- D-Galacturonate <=> D-Tagaturonate in the cytosol. Glucuronate isomerase (D-galacturonate) (EC 5.3.1.12), encoded by k141_204_7.
- D-Altronate + Nicotinamide adenine dinucleotide <=> H+ + Nicotinamide adenine dinucleotide - reduced + D-Tagaturonate in the cytosol. Tagaturonate reductase (EC 1.1.1.58), encoded by k141_204_4 or k141_204_5.
- H+ + Hydroxypyruvate + Nicotinamide adenine dinucleotide - reduced => (R)-Glycerate + Nicotinamide adenine dinucleotide in the cytosol. Hydroxypyruvate reductase (NADH) (EC 1.1.1.26, 1.1.1.29, 1.1.1.81), encoded by k141_103_13 or k141_162_24 or k141_26_8.
- H+ + Hydroxypyruvate + Nicotinamide adenine dinucleotide phosphate - reduced => (R)-Glycerate + Nicotinamide adenine dinucleotide phosphate in the cytosol. Hydroxypyruvate reductase (NADPH) (EC 1.1.1.79, 1.1.1.81), encoded by k141_26_8.
- H2O + Lactose => D-Galactose + D-Glucose in the cytosol. B-galactosidase (EC 3.2.1.108, 3.2.1.23), encoded by k141_154_20 or k141_45_7 or k141_5_30.
- H2O + Lactose => D-Galactose + D-Glucose in the periplasm. B-galactosidase (EC 3.2.1.108, 3.2.1.23), encoded by k141_45_7.
- H2O + 2(alpha-D-Mannosyl-6-phosphate)-D-glycerate => (R)-Glycerate + D-Mannose 6-phosphate in the cytosol. 2-O-alpha-mannosyl-6-phosphate-D-glycerate hydrolase (EC 3.2.1.170), encoded by k141_204_17.
- H2O + D-Mannose 6-phosphate => D-Mannose + Phosphate in the cytosol. Mannose 6-phosphate phosphatase, encoded by k141_14_40 or k141_152_1 or k141_194_78.
- ATP + D-Mannose => ADP + H+ + D-Mannose 6-phosphate in the cytosol. Hexokinase (D-mannose:ATP) (EC 2.7.1.1, 2.7.1.7), encoded by k141_39_6.
- D-Mannose 1-phosphate <=> D-Mannose 6-phosphate in the cytosol. Phosphomannomutase (EC 5.4.2.8), encoded by k141_171_27 or k141_39_60 or k141_40_30 or k141_6_4.
- Flavin adenine dinucleotide oxidized + Isovaleryl-CoA <=> 3-Methylbut-2-enoyl-CoA + Flavin adenine dinucleotide reduced in the cytosol. 3-Methylbutanoyl-CoA:(acceptor) 2,3-oxidoreductase (EC 1.3.8.4, 1.3.8.7, 1.3.99.10), no gene assigned.
- H2O + Maltoheptaose => D-Glucose + Maltohexaose in the cytosol. Maltodextrin glucosidase (maltoheptaose) (EC 3.2.1.20), encoded by k141_112_10 or k141_206_8.
- H2O + Maltohexaose => D-Glucose + Maltopentaose in the cytosol. Maltodextrin glucosidase (maltohexaose) (EC 3.2.1.20), encoded by k141_112_10 or k141_206_8.
- H2O + Maltopentaose => D-Glucose + Maltotetraose in the cytosol. Maltodextrin glucosidase (maltopentaose) (EC 3.2.1.20, 3.2.1.74), encoded by k141_112_10 or k141_206_8.
- H2O + Maltotetraose => D-Glucose + Maltotriose in the cytosol. Maltodextrin glucosidase (maltotetraose), encoded by k141_112_10 or k141_206_8.
- H2O + Maltotriose => D-Glucose + Maltose in the cytosol. Maltodextrin glucosidase (maltotriose) (EC 3.2.1.20), encoded by k141_112_10 or k141_206_8.
- Trehalose <=> Maltose in the cytosol. Maltose trehalose isomerase (EC 5.4.99.16), encoded by k141_112_10 or k141_140_16 or k141_206_43.
- H+ + (S)-Methylmalonyl-CoA => CO2 + Propanoyl-CoA in the cytosol. Methylmalonyl-CoA decarboxylase (EC 4.1.1.41, 4.1.1.9), no gene assigned.
- Nicotinamide adenine dinucleotide phosphate + Propanoyl-CoA <=> H+ + Nicotinamide adenine dinucleotide phosphate - reduced + Propenoyl-CoA in the cytosol. Propanoyl-CoA:NADP+ 2-oxidoreductase (EC 1.3.1.-, 1.3.1.84), encoded by k141_99_24.
- Phosphate + Propanoyl-CoA => Coenzyme A + Propanoyl phosphate in the cytosol. Phosphate acetyltransferase (EC 2.3.1.222, 2.3.1.8), encoded by k141_99_7.
- ADP + Propanoyl phosphate <=> ATP + Propionate (n-C3:0) in the cytosol. Propionate kinase (EC 2.7.2.15), encoded by k141_199_19.
- 2-Oxobutanoate + Coenzyme A => Formate + Propanoyl-CoA in the cytosol. 2-Oxobutanoate formate lyase (EC 2.3.1.54), encoded by k141_105_36 or k141_105_37 or (k141_105_36 and k141_105_37).
- 2-Phosphoglycolate + H2O => Glycolate + Phosphate in the cytosol. Phosphoglycolate phosphatase (EC 3.1.3.18), encoded by k141_122_3 or k141_130_22.
- Glycolate + Ubiquinone-8 => Glyoxylate + Ubiquinol-8 in the cytosol. Glycolate oxidase, encoded by k141_194_56.
- Glycolate + Menaquinone 8 => Glyoxylate + Menaquinol 8 in the cytosol. Glycolate oxidase, encoded by k141_194_56.
- 2-Demethylmenaquinone 8 + Glycolate => 2-Demethylmenaquinol 8 + Glyoxylate in the cytosol. Glycolate oxidase, encoded by k141_194_56.
- H+ + D-Lactaldehyde + Nicotinamide adenine dinucleotide phosphate - reduced => (R)-Propane-1,2-diol + Nicotinamide adenine dinucleotide phosphate in the cytosol. Propane-1,2-diol:NADP+ 1-oxidoreductase (EC 1.1.1), encoded by k141_105_117 or k141_44_25.
- L-Rhamnose <=> L-Rhamnulose in the cytosol. L-rhamnose isomerase (EC 5.3.1.14), no gene assigned.
- ATP + L-Rhamnulose => ADP + H+ + L-Rhamnulose 1-phosphate in the cytosol. Rhamnulokinase (EC 2.7.1.5), encoded by k141_10_10.
- H2O + Sucrose => D-Fructose + D-Glucose in the cytosol. Sucrose hydrolyzing enzyme (EC 2.4.1.10, 2.4.1.4, 2.4.1.9, 3.2.1.10, 3.2.1.20, 3.2.1.26, 3.2.1.48), encoded by k141_112_10 or k141_206_43 or k141_216_2.
- H2O + Alpha,alpha'-Trehalose 6-phosphate => D-Glucose 6-phosphate + D-Glucose in the cytosol. Trehalose-6-phosphate hydrolase (EC 3.2.1.122, 3.2.1.93), encoded by k141_112_10 or k141_140_16.
- UDPglucose <=> UDPgalactose in the cytosol. UDPglucose 4-epimerase (EC 5.1.3.2), encoded by k141_169_4 or k141_183_11.
- H2O + Uridine => D-Ribose + Uracil in the cytosol. Uridine hydrolase (EC 3.2.2.3), encoded by k141_80_4.
- D-Xylose <=> D-Xylulose in the cytosol. Xylose isomerase (EC 5.3.1.5), no gene assigned.
- ATP + D-Xylulose => ADP + H+ + D-Xylulose 5-phosphate in the cytosol. Xylulokinase (EC 2.7.1.17), encoded by k141_181_6.
- Gamma-glutamyl-gamma-butyraldehyde + H2O + Nicotinamide adenine dinucleotide phosphate <=> Gamma-glutamyl-gamma aminobutyric acid + 2 H+ + Nicotinamide adenine dinucleotide phosphate - reduced in the cytosol. Gamma-glutamyl-gamma aminobutyric acid dehydrogenase (EC 1.2.1.-), no gene assigned.
- Gamma-glutamyl-gamma aminobutyric acid + H2O => 4-Aminobutanoate + L-Glutamate in the cytosol. Gamma-glutamyl-gamma-aminobutyric acid hydrolase (EC 3.5.1.94), encoded by k141_152_14.
- ATP + L-Glutamate + Putrescine => ADP + Gamma-glutamyl-putrescine + H+ + Phosphate in the cytosol. Gamma glutamyl putrescine synthase (EC 6.3.1.11), encoded by k141_71_8.
- Gamma-glutamyl-putrescine + H2O + O2 => Gamma-glutamyl-gamma-butyraldehyde + Hydrogen peroxide + Ammonium in the cytosol. Gamma glutamyl putrescine oxidase, no gene assigned.

Genes: k141_130_43, k141_194_82, k141_26_8, k141_38_28, k141_58_18, k141_206_8, k141_14_15, k141_39_56, k141_39_57, k141_126_7, k141_80_4, k141_10_94, k141_58_11, k141_73_62, k141_99_24, k141_117_20, k141_42_4, k141_204_6, k141_123_2, k141_14_6, k141_118_2, k141_39_6, k141_84_37, k141_152_35, k141_197_26, k141_14_23, k141_38_26, k141_38_27, k141_130_13, k141_130_14, k141_128_53, k141_128_54, k141_130_12, k141_105_117, k141_197_13, k141_199_30, k141_44_25, k141_104_31, k141_217_7, k141_152_1, k141_168_47, k141_194_78, k141_216_2, k141_101_5, k141_5_14, k141_10_50, k141_168_16, k141_39_34, k141_194_66, k141_205_6, k141_58_22, k141_5_29, k141_14_40, k141_152_14, k141_71_8, k141_34_11, k141_101_13, k141_194_56, k141_130_41, k141_181_6, k141_204_7, k141_204_16, k141_103_13, k141_162_24, k141_152_30, k141_154_20, k141_45_7, k141_5_30, k141_104_30, k141_204_17, k141_112_10, k141_140_16, k141_206_43, k141_105_36, k141_105_37, k141_180_16, k141_122_3, k141_130_22, k141_123_27, k141_39_60, k141_40_30, k141_6_4, k141_171_27, k141_199_19, k141_217_13, k141_99_7, k141_152_28, k141_55_38, k141_10_10, k141_204_4, k141_204_5, k141_101_4, k141_32_6, k141_128_50, k141_169_4, k141_183_11, k141_152_29

Subsystem: Alternate Carbon Metabolism